One subsystem of Lactobacillus plantarum strain Nizo2741 (Tjmoutinho/Lactobacillus), a genome-scale metabolic model of Lactiplantibacillus plantarum: 6 reactions and 1 gene.
The model file names no subsystems; reactions are grouped by the subsystem or pathway that their identifiers have in BiGG, VMH, KEGG or MetaCyc, so a group may be only a fragment of its pathway.

1. hydroxycinnamoyl-CoA:anthocyanidin 3,5-diglucoside 5-O-glucoside-6'''-O-hydroxycinnamoyltransferase, EC 2.3.1.153
   4-Coumaroyl-CoA + Pelargonin <=> CoA + Pelargonidin 3-O-beta-D-glucoside 5-O-(6-coumaroyl-beta-D-glucoside)  (cytosol)
   Genes: 1590_._208_._peg_._3122

2. hydroxycinnamoyl-CoA:anthocyanidin 3,5-diglucoside 5-O-glucoside-6'''-O-hydroxycinnamoyltransferase, EC 2.3.1.153
   Caffeoyl-CoA + Cyanin <=> CoA + Cyanidin 3-glucoside 5-caffeoylglucoside  (cytosol)
   Genes: 1590_._208_._peg_._3122

3. hydroxycinnamoyl-CoA:anthocyanidin 3,5-diglucoside 5-O-glucoside-6'''-O-hydroxycinnamoyltransferase, EC 2.3.1.153
   Caffeoyl-CoA + Delphin <=> CoA + Delphinidin 3-glucoside 5-caffoyl-glucoside  (cytosol)
   Genes: 1590_._208_._peg_._3122

4. hydroxycinnamoyl-CoA:anthocyanidin 3,5-diglucoside 5-O-glucoside-6'''-O-hydroxycinnamoyltransferase, EC 2.3.1.153
   4-Coumaroyl-CoA + Delphin <=> CoA + Delphinidin 3-O-beta-D-glucoside 5-O-(6-coumaroyl-beta-D-glucoside)  (cytosol)
   Genes: 1590_._208_._peg_._3122

5. hydroxycinnamoyl-CoA:anthocyanidin 3,5-diglucoside 5-O-glucoside-6'''-O-hydroxycinnamoyltransferase, EC 2.3.1.153
   Caffeoyl-CoA + Pelargonin <=> CoA + Pelargonidin 3-glucoside 5-caffeoylglucoside  (cytosol)
   Genes: 1590_._208_._peg_._3122

6. hydroxycinnamoyl-CoA:anthocyanidin 3,5-diglucoside 5-O-glucoside-6'''-O-hydroxycinnamoyltransferase, EC 2.3.1.153
   4-Coumaroyl-CoA + Cyanin <=> CoA + Cyanidin 3-O-beta-D-glucoside 5-O-(6-coumaroyl-beta-D-glucoside)  (cytosol)
   Genes: 1590_._208_._peg_._3122

Subsystem: Anthocyanin biosynthesis